# Cardiolipin Biosynthesis CL(18:0/18:4(6Z,9Z,12Z,15Z)/18:0/14:0) (SMP0290213)

Organism: Mus musculus
Category: Metabolite Pathway / Metabolic

## Summary
Cardiolipin (CL) is an important component of the inner mitochondrial membrane where it constitutes about 20% of the total lipid composition. It is essential for the optimal function of numerous enzymes that are involved in mitochondrial energy metabolism (Wikipedia). Cardiolipin biosynthesis occurs mainly in the mitochondria, but there also exists an alternative synthesis route for CDP-diacylglycerol that takes place in the endoplasmic reticulum. This second route may supplement this pathway. All membrane-localized enzymes are coloured dark green in the image. First, dihydroxyacetone phosphate (or glycerone phosphate) from glycolysis is used by the cytosolic enzyme glycerol-3-phosphate dehydrogenase [NAD(+)] to synthesize sn-glycerol 3-phosphate. Second, the mitochondrial outer membrane enzyme glycerol-3-phosphate acyltransferase esterifies an acyl-group to the sn-1 position of sn-glycerol 3-phosphate to form 1-acyl-sn-glycerol 3-phosphate (lysophosphatidic acid or LPA). Third, the enzyme 1-acyl-sn-glycerol-3-phosphate acyltransferase converts LPA into phosphatidic acid (PA or 1,2-diacyl-sn-glycerol 3-phosphate) by esterifying an acyl-group to the sn-2 position of the glycerol backbone. PA is then transferred to the inner mitochondrial membrane to continue cardiolipin synthesis. Fourth, magnesium-dependent phosphatidate cytidylyltransferase catalyzes the conversion of PA into CDP-diacylglycerol. Fifth, CDP-diacylglycerol--glycerol-3-phosphate 3-phosphatidyltransferase synthesizes phosphatidylglycerophosphate (PGP). Sixth, phosphatidylglycerophosphatase and protein-tyrosine phosphatase dephosphorylates PGP to form phosphatidylglycerol (PG). Last, cardiolipin synthase catalyzes the synthesis of cardiolipin by transferring a phosphatidyl group from a second CDP-diacylglycerol to PG. It requires a divalent metal cation cofactor.

## References
PMID 3027100, PMID 3755721, PMID 3015943, PMID 1721057, PMID 16682971, PMID 16141072